Ubiquinone and other terpenoid-quinone biosynthesis in Cutibacterium acnes HL087PA2
Subsystem of AGORA2 Cutibacterium acnes HL087PA2, a genome-scale metabolic model of Cutibacterium acnes HL087PA2, version 2.01. It holds 20 reactions and 9 genes.

- 2-Demethylmenaquinol 8 + S-Adenosyl-L-methionine -> S-Adenosyl-L-homocysteine + H+ + Menaquinol 8 in the cytosol. S-adenosylmethione:2-demthylmenaquinole methyltransferase (menaquinone 8) (EC 2.1.1.163), no gene assigned. MetaNetX MNXR710.
- 2-Demethylmenaquinone 8 + S-Adenosyl-L-methionine <-> S-Adenosyl-L-homocysteine + H+ + Menaquinone 8 in the cytosol. S-adenosylmethione:2-demthylmenaquinone methyltransferase (menaquinone 8), encoded by 765082.3.2376.peg. MetaNetX MNXR68360.
- chorismate -> 4-hydroxybenzoate + Pyruvate in the cytosol. Chorismate pyruvate lyase (EC 4.1.3.40), no gene assigned. MetaNetX MNXR1161.
- 4-hydroxybenzoate + all-trans-Octaprenyl diphosphate -> 3-Octaprenyl-4-hydroxybenzoate + Diphosphate in the cytosol. Hydroxybenzoate octaprenyltransferase (EC 2.5.1.39), no gene assigned. MetaNetX MNXR55621.
- 3-Octaprenyl-4-hydroxybenzoate + H+ -> 2-Octaprenylphenol + CO2 in the cytosol. Octaprenyl-hydroxybenzoate decarboxylase (EC 4.1.1.-), no gene assigned. MetaNetX MNXR3978.
- 2-Octaprenylphenol + 2 ATP + 3 H2O + NAD+ -> 2-Octaprenyl-6-hydroxyphenol + 2 ADP + 3 H+ + NADH + 2 phosphate in the cytosol. 2-Octaprenylphenol hydroxylase (anaerobic), no gene assigned. MetaNetX MNXR3981.
- 2-Octaprenyl-6-hydroxyphenol + S-Adenosyl-L-methionine -> 2-Octaprenyl-6-methoxyphenol + S-Adenosyl-L-homocysteine + H+ in the cytosol. 2-octaprenyl-6-hydroxyphenol methylase (EC 2.1.1.222, 2.1.1.64), no gene assigned. MetaNetX MNXR3953.
- 2-Octaprenyl-6-methoxyphenol + 2 ATP + 3 H2O + NAD+ -> 2-Octaprenyl-6-methoxy-1,4-benzoquinol + 2 ADP + 3 H+ + NADH + 2 phosphate in the cytosol. 2-octaprenyl-6-methoxyphenol hydroxylase (anaerobic) (EC 1.14.13.-), no gene assigned.
- 2-Octaprenyl-6-methoxy-1,4-benzoquinol + S-Adenosyl-L-methionine -> 2-Octaprenyl-3-methyl-6-methoxy- 1,4-benzoquinol + S-Adenosyl-L-homocysteine + H+ in the cytosol. 2-Octaprenyl-6-methoxy-benzoquinol methylase (EC 2.1.1.201), no gene assigned. MetaNetX MNXR69584.
- 2-Octaprenyl-3-methyl-6-methoxy- 1,4-benzoquinol + 2 ATP + 3 H2O + NAD+ -> 2-Octaprenyl-3-methyl-5-hydroxy-6-methoxy-1,4-benzoquinol + 2 ADP + 3 H+ + NADH + 2 phosphate in the cytosol. 2-Octaprenyl-3-methyl-6-methoxy-1,4-benzoquinol hydroxylase (anaerobic) (EC 1.14.13.-), no gene assigned. MetaNetX MNXR69587.
- 2-Octaprenyl-3-methyl-5-hydroxy-6-methoxy-1,4-benzoquinol + S-Adenosyl-L-methionine -> S-Adenosyl-L-homocysteine + H+ + Ubiquinol-8 in the cytosol. 3-Dimethylubiquinonol 3-methyltransferase (EC 2.1.1.64), no gene assigned. MetaNetX MNXR1632.
- chorismate <-> Isochorismate in the cytosol. isochorismate synthase (EC 5.4.99.6), encoded by 765082.3.1137.peg. MetaNetX MNXR3070.
- 2-Oxoglutarate + H+ + Isochorismate -> 2-Succinyl-5-enolpyruvyl-6-hydroxy-3-cyclohexene-1-carboxylate + CO2 in the cytosol. 2-succinyl-5-enolpyruvyl-6-hydroxy-3-cyclohexene-1-carboxylic-acid synthase (EC 2.2.1.9), encoded by 765082.3.1136.peg. MetaNetX MNXR57284.
- 2-Succinyl-5-enolpyruvyl-6-hydroxy-3-cyclohexene-1-carboxylate -> 2-Succinyl-6-hydroxy-2,4-cyclohexadiene-1-carboxylate + Pyruvate in the cytosol. 2-succinyl-6-hydroxy-2,4-cyclohexadiene-1-carboxylate synthase (EC 4.2.99.20), no gene assigned. MetaNetX MNXR57288.
- 2-Succinyl-6-hydroxy-2,4-cyclohexadiene-1-carboxylate -> H2O + o-Succinylbenzoate in the cytosol. O-succinylbenzoate-CoA synthase (EC 4.2.1.-), encoded by 765082.3.1135.peg. MetaNetX MNXR4945.
- ATP + CoA + o-Succinylbenzoate -> AMP + Diphosphate + O-Succinylbenzoyl-CoA in the cytosol. o-succinylbenzoate-CoA ligase (EC 6.2.1.26), encoded by 765082.3.1140.peg. MetaNetX MNXR4944.
- H+ + O-Succinylbenzoyl-CoA -> 1,4-Dihydroxy-2-naphthoyl-CoA + H2O in the cytosol. 1,4-dihydroxy-2-naphthoyl-CoA synthase, encoded by HMPREF9580_RS05845.
- 1,4-Dihydroxy-2-naphthoyl-CoA + H2O -> CoA + 1,4-Dihydroxy-2-naphthoate + H+ in the cytosol. 1,4-dihydroxy-2-naphthoyl-CoA hydrolase, encoded by 765082.3.1018.peg.
- 1,4-Dihydroxy-2-naphthoate + all-trans-Octaprenyl diphosphate -> 2-Demethylmenaquinone 8 + CO2 + H+ + Diphosphate in the cytosol. 1,4-dihydroxy-2-naphthoate octaprenyltransferase, encoded by 765082.3.2368.peg.
- O-Succinylbenzoyl-CoA -> CoA + 1,4-Dihydroxy-2-naphthoate in the cytosol. naphthoate synthase (EC 4.1.3.36), encoded by 765082.3.1141.peg. MetaNetX MNXR3857.